KBase model GCF_000008485.1: Fructose and mannose metabolism
Organism: Legionella pneumophila subsp. pneumophila str. Philadelphia 1
3 reactions and 3 genes.
The model file names no subsystems; reactions are grouped by the subsystem or pathway that their identifiers have in BiGG, VMH, KEGG or MetaCyc, so a group may be only a fragment of its pathway.

1. D-sorbitol-6-phosphate:NAD 2-oxidoreductase (rxn03886_c0), EC 1.1.1.140
   NAD + Sorbitol 6-phosphate <=> NADH + H+ + D-fructose-6-phosphate  (cytosol)
   Genes: lpg1795
   KEGG R07133

2. D-Mannose 6-phosphate 1,6-phosphomutase (rxn01329_c0), EC 5.4.2.8
   D-mannose-6-phosphate <=> D-Mannose1-phosphate  (cytosol)
   Genes: lpg2486
   KEGG R01818

3. GDP:D-mannose-1-phosphate guanylyltransferase (rxn00640_c0), EC 2.7.7.22
   GDP + D-Mannose1-phosphate <=> Phosphate + GDP-mannose  (cytosol)
   Genes: lpg2887
   KEGG R00883

Genes: lpg1795, lpg2887, lpg2486